1235790.0 (lanl/friendlyNets): Lipopolysaccharide biosynthesis
Organism: Eubacterium sp. 14-2
7 reactions and 6 genes.
The model file names no subsystems; reactions are grouped by the subsystem or pathway that their identifiers have in BiGG, VMH, KEGG or MetaCyc, so a group may be only a fragment of its pathway.

reaction | equation | compartment | EC | gene rule | PMID
rxn06723_c0: (3R)-3-hydroxymyristoyl-[acyl-carrier protein]:UDP-3-O-[(3R)-3-hydroxymyristoyl]-alpha-D-glucosamine N-acetyltransferase | UDP-3-O-(beta-hydroxymyristoyl)-D-glucosamine + HMA -> UDP-2,3-bis(3-hydroxytetradecanoyl)glucosamine + ACP | cytosol | 2.3.1.191 | EOT28358.1 | -
rxn03917_c0: D-glycero-beta-D-manno-heptose-7-phosphate aldose-ketose-isomerase | Sedoheptulose7-phosphate <-> D-Glycero-D-manno-heptose7-phosphate | cytosol | 5.3.1.28 | EOT28296.1 | -
rxn03918_c0: ATP:D-glycero-beta-D-manno-heptose 7-phosphate 1-phosphotransferase | D-Glycero-D-manno-heptose7-phosphate + ATP -> D-Glycero-D-manno-heptose1-7-bisphosphate + ADP + H+ | cytosol | 2.7.1.167 | EOT28298.1 or EOT28298.1 | -
rxn03919_c0: D-glycero-beta-D-manno-heptose 1,7-bisphosphate 7-phosphohydrolase | H2O + D-Glycero-D-manno-heptose1-7-bisphosphate -> D-Glycero-D-manno-heptose1-phosphate + Phosphate | cytosol | 3.1.3.82 | EOT28299.1 | -
rxn03916_c0: ATP:D-glycero-beta-D-manno-heptose 1-phosphate adenylyltransferase | ATP + D-Glycero-D-manno-heptose1-phosphate -> ADP-D-glycero-D-manno-heptose + PPi | cytosol | 2.7.7.70 | EOT28298.1 or EOT28298.1 | -
rxn06729_c0: (R)-3-Hydroxytetradecanoly-[acyl-carrier-protein]:UDP-N-acetyl-glucosamine 3-O-(3-hydroxytetradecanoyl)transferase | UDP-N-acetylglucosamine + H+ + HMA -> UDP-3-O-(beta-hydroxymyristoyl)-N-acetylglucosamine + ACP | cytosol | 2.3.1.129 | EOT26068.1 or EOT24035.1 | -
rxn16611_c0: D-glycero-alpha-D-manno-heptose 7-phosphate aldose-ketose-isomerase | Sedoheptulose7-phosphate <-> (5R)-5-[(1R)-1-hydroxy-2-(phosphonatooxy)ethyl]-alpha-D-lyxopyranose | cytosol | 5.3.1.28 | EOT28296.1 | -

Genes: EOT28298.1, EOT28299.1, EOT28358.1, EOT28296.1, EOT26068.1, EOT24035.1